bile acids degradation in Klebsiella variicola
Subsystem of Klebsiella_variicola_Metacyc (JunGeng/Microbiota-D3), a genome-scale metabolic model of Klebsiella variicola. It holds 6 reactions and 2 genes.

1. 3-oxo-choloyl-CoA dehydrogenase, EC 1.3.1.115
   3-oxocholoyl-CoA + NAD+ → 7alpha,12alpha-dihydroxy-3-oxochol-4-en-24-oyl-CoA + NADH + H+  (system)
   Genes: WP_040972924.1

2. 12alpha-hydroxy-3-oxochol-4,6-dien-24-oyl-CoA 6-reductase, EC 1.3.1.114
   12alpha-hydroxy-3-oxochol-4,6-dien-24-oyl-CoA + NADH + H+ → 12alpha-hydroxy-3-oxochol-4-en-24-oyl-CoA + NAD+  (system)
   Genes: WP_012967106.1

3. 12alpha-hydroxy-3-oxochol-4-en-24-oyl-CoA 4-reductase, EC 1.3.1.114
   12alpha-hydroxy-3-oxochol-4-en-24-oyl-CoA + NADH + H+ → 12alpha-hydroxy-3-oxocholan-24-oyl-CoA + NAD+  (system)
   Genes: WP_012967106.1

4. 3-oxochol-4,6-dien-24-oyl-CoA 6-reductase, EC 1.3.1.114
   3-oxochol-4,6-dien-24-oyl-CoA + NADH + H+ → 3-oxochol-4-en-24-oyl-CoA + NAD+  (system)
   Genes: WP_012967106.1

5. 3-oxochol-4-en-24-oyl-CoA 4-reductase, EC 1.3.1.114
   3-oxochol-4-en-24-oyl-CoA + NADH + H+ → 3-oxocholan-24-oyl-CoA + NAD+  (system)
   Genes: WP_012967106.1

6. 7alpha-hydroxy-3-oxochol-4-en-24-oyl-CoA dehydrogenase, EC 1.3.1.115
   3-oxochenodeoxycholoyl-CoA + NAD+ → 7alpha-hydroxy-3-oxochol-4-en-24-oyl-CoA + NADH + H+  (system)
   Genes: WP_040972924.1